AGORA2 Enterococcus faecalis CH570: Terpenoid backbone biosynthesis
Organism: Enterococcus faecalis CH570
12 reactions and 6 genes.

reaction | equation | compartment | EC | gene rule | PMID
DXPS: 1-deoxy-D-xylulose 5-phosphate synthase | Glyceraldehyde 3-phosphate + H+ + Pyruvate -> CO2 + 1-deoxy-D-xylulose 5-phosphate | cytosol | 4.1.3.37 | - | -
DXPRIi: 1-deoxy-D-xylulose reductoisomerase | 1-deoxy-D-xylulose 5-phosphate + H+ + NADPH -> 2-C-methyl-D-erythritol 4-phosphate + NADP+ | cytosol | 1.1.1.267 | - | -
MEPCT: 2-C-methyl-D-erythritol 4-phosphate cytidylyltransferase | 2-C-methyl-D-erythritol 4-phosphate + CTP + H+ -> 4-(cytidine 5-diphospho)-2-C-methyl-D-erythritol + Diphosphate | cytosol | 2.7.7.60 | UM5_RS14725 | -
CDPMEK: 4-(cytidine 5-diphospho)-2-C-methyl-D-erythritol kinase | 4-(cytidine 5-diphospho)-2-C-methyl-D-erythritol + ATP -> 2-phospho-4-(cytidine 5-diphospho)-2-C-methyl-D-erythritol + ADP + H+ | cytosol | 2.7.1.148 | UM5_RS04770 | -
MECDPS: 2-C-methyl-D-erythritol 2,4-cyclodiphosphate synthase | 2-phospho-4-(cytidine 5-diphospho)-2-C-methyl-D-erythritol -> 2-C-methyl-D-erythritol 2,4-cyclodiphosphate + CMP | cytosol | 4.6.1.12 | UM5_RS04725 | -
MECDPDH2: 2C-methyl-D-erythritol 2,4 cyclodiphosphate dehydratase | 2-C-methyl-D-erythritol 2,4-cyclodiphosphate + NADH -> 1-hydroxy-2-methyl-2-(E)-butenyl 4-diphosphate + H2O + NAD+ | cytosol | 1.17.7.1 | - | -
DMPPS: 1-hydroxy-2-methyl-2-(E)-butenyl 4-diphosphate reductase (dmpp) | 1-hydroxy-2-methyl-2-(E)-butenyl 4-diphosphate + H+ + NADH -> Dimethylallyl diphosphate + H2O + NAD+ | cytosol | 1.17.1.2 | - | -
GGTT: geranylgeranyltranstransferase | 2-trans,6-trans,10-trans-geranylgeranyl diphosphate(3-) + Isopentenyl diphosphate -> all-trans-Pentaprenyl diphosphate + Diphosphate | cytosol | 2.5.1.81 | (UM5_RS04145 or UM5_RS14460) or UM5_RS04140 | -
PPTT: trans-pentaprenyltranstransferase | Isopentenyl diphosphate + all-trans-Pentaprenyl diphosphate -> all-trans-Hexaprenyl diphosphate + Diphosphate | cytosol | 2.5.1.90 | (UM5_RS14460 or UM5_RS04145) or UM5_RS04140 | -
HEXTT: trans-hexaprenyltranstransferase | all-trans-Hexaprenyl diphosphate + Isopentenyl diphosphate -> all-trans-Heptaprenyl diphosphate + Diphosphate | cytosol | 2.5.1.30 | UM5_RS04140 and (UM5_RS04145 or UM5_RS14460) | -
HETT: all-trans-Heptaprenyltransferase | all-trans-Heptaprenyl diphosphate + Isopentenyl diphosphate -> all-trans-Octaprenyl diphosphate + Diphosphate | cytosol | 2.5.1.90 | - | -
PREN: prenyl transferase | Farnesyl diphosphate + 4 Isopentenyl diphosphate -> all-trans-Heptaprenyl diphosphate + 4 Diphosphate | cytosol | 2.5.1.30 | - | -

Genes: UM5_RS04770, UM5_RS04145, UM5_RS14460, UM5_RS04140, UM5_RS04725, UM5_RS14725